Pathway: Sulfur cycle - Methanococcoides methylutens
KEGG pathway mmet01320
Organism: Methanococcoides methylutens (Prokaryotes > Archaea > Methanobacteriota > Methanococcoides)
Projected from a reference pathway through KEGG orthologs, so not all of it need apply to this organism.
Class: Pathway map

Sulfur is one of the six most common chemical elements CHNOPS that constitute living organisms. This map shows a biogeochemical cycle of sulfur compounds and how different microorganisms are responsible for chemical transformations under different environments including atmospheric, hydrospheric and lithospheric environments. Details of chemical reactions and responsible enzymes are shown in map00920 for Sulfur metabolism. Here chemical transformations are represented by KEGG modules, including sulfur reduction from elemental sulfur to hydrogen sulfide by sulfur-reducing bacteria and archaea, sulfide oxidation from hydrogen sulfide to elemental sulfur by sulfur-oxidizing phototrophs, sulfur oxidataion from thiosulfate to sulfate by sulfur-oxidizing chemotrophs, dissimilatory sulfate reduction by sulfate-reducing bacteria and archaea, and assimilatory sulfate reduction by both prokaryotes and eukaryotes excluding animals.

Reactions
- Sulfate => Adenylyl sulfate. ATP + Sulfate <=> Diphosphate + Adenylyl sulfate (R00529, EC 2.7.7.4). Catalysed by sulfate adenylyltransferase subunit 1: MCMEM_0680; sulfate adenylyltransferase subunit 2: MCMEM_0679.
- 3'-Phosphoadenylyl sulfate => Sulfite. Thioredoxin + 3'-Phosphoadenylyl sulfate <=> Thioredoxin disulfide + Sulfite + Adenosine 3',5'-bisphosphate (R02021, EC 1.8.4.8). Catalysed by phosphoadenosine phosphosulfate reductase: MCMEM_0153, MCMEM_0678, MCMEM_1802.
